One subsystem of cerevisiaeMod1aAccoa (notblank/Sacaromises-B-and-C), a genome-scale metabolic model of Saccharomyces cerevisiae S288C: 39 reactions and 28 genes.
The model file names no subsystems; reactions are grouped by the subsystem or pathway that their identifiers have in BiGG, VMH, KEGG or MetaCyc, so a group may be only a fragment of its pathway.

1. Adenosylmethionine decarboxylase, EC 4.1.1.50
   S-Adenosyl-L-methionine + H+ -> S-Adenosylmethioninamine + CO2  (cytosol)
   Genes: SPE2

2. Spermidine synthase, EC 2.5.1.16
   S-Adenosylmethioninamine + Putrescine -> 5-Methylthioadenosine + H+ + Spermidine  (cytosol)
   Genes: SPE3

3. 5  methylthioadenosine phosphorylase, EC 2.4.2.28
   5-Methylthioadenosine + Phosphate -> 5-Methylthio-5-deoxy-D-ribose 1-phosphate + Adenine  (cytosol)
   Genes: MEU1

4. 5-methylthioribose-1-phosphate isomerase, EC 5.3.1.23
   5-Methylthio-5-deoxy-D-ribose 1-phosphate <-> 5-Methylthio-5-deoxy-D-ribulose 1-phosphate  (cytosol)

5. 5-Methylthio-5-deoxy-D-ribulose 1-phosphate dehydratase, EC 4.2.1.109
   5-Methylthio-5-deoxy-D-ribulose 1-phosphate -> 2,3-diketo-5-methylthio-1-phosphopentane + H2O  (cytosol)

6. 2 3 diketo 5 methylthio 1 phosphopentane degradation reaction
   2,3-diketo-5-methylthio-1-phosphopentane + 3 H2O -> 2-keto-4-methylthiobutyrate + Formate + 6 H+ + Phosphate  (cytosol)
   Genes: ADI1 and UTR4

7. 2-keto-4-methylthiobutyrate transamination, EC 2.6.1.5, 2.6.1.57
   2-keto-4-methylthiobutyrate + L-Glutamate -> 2-Oxoglutarate + L-Methionine  (cytosol)

8. 4-aminobutyrate transaminase, EC 2.6.1.19
   4-Aminobutanoate + 2-Oxoglutarate -> L-Glutamate + Succinic semialdehyde  (cytosol)
   Genes: UGA1

9. Glutamate 5-kinase, EC 2.7.2.11
   ATP + L-Glutamate -> ADP + L-Glutamate 5-phosphate  (cytosol)
   Genes: PRO1

10. Glutamate-5-semialdehyde dehydrogenase, EC 1.2.1.41
   L-Glutamate 5-phosphate + H+ + NADPH -> L-Glutamate 5-semialdehyde + NADP+ + Phosphate  (cytosol)
   Genes: PRO2

11. L-glutamate 5-semialdehyde dehydratase (spontaneous)
   L-Glutamate 5-semialdehyde <-> 1-Pyrroline-5-carboxylate + H2O + H+  (cytosol)

12. Pyrroline-5-carboxylate reductase, EC 1.5.1.2
   1-Pyrroline-5-carboxylate + 2 H+ + NADPH -> NADP+ + L-Proline  (cytosol)
   Genes: PRO3

13. Glutamate 5 semialdehyde dehydrogenase, EC 1.2.1.41
   L-Glutamate 5-phosphate + H+ + NADH -> L-Glutamate 5-semialdehyde + NAD+ + Phosphate  (cytosol)
   Genes: PRO2

14. Succinate-semialdehyde dehydrogenase (NADP), EC 1.2.1.16, 1.2.1.79
   H2O + NADP+ + Succinic semialdehyde -> 2 H+ + NADPH + Succinate  (cytosol)
   Genes: UGA2

15. L erythro 4 Hydroxyglutamate2 oxoglutarate aminotransferase, EC 2.6.1.23
   2-Oxoglutarate + L erythro 4 Hydroxyglutamate -> 4 Hydroxy 2 oxoglutarate + L-Glutamate  (cytosol)
   Genes: AAT2

16. Ornithine transaminase, EC 2.6.1.13
   2-Oxoglutarate + Ornithine -> L-Glutamate 5-semialdehyde + L-Glutamate  (cytosol)
   Genes: CAR2

17. Deoxyhypusine synthase  cytosolicmitochondrial
   H2O [cytosol] + Ubiquinone 6 [mitochondria] + Spermidine [cytosol] -> 1 3 Diaminopropane [cytosol] + 4-Aminobutanal [cytosol] + Ubiquinol 6 [mitochondria]
   Genes: DYS1

18. Spermidine acetyltransferase, EC 2.3.1.57
   Acetyl-CoA + Spermidine -> N1-Acetylspermidine + CoA + H+  (cytosol)

19. Amidase, EC 3.5.1.4
   4 Guanidinobutanamide + H2O -> 4 Guanidinobutanoate + Ammonium  (cytosol)
   Genes: HER2 or AMD2

20. N acetylputrescine oxygen oxireductase  deaminating, EC 1.4.3.4
   N Acetylputrescine + H2O + O2 -> Hydrogen peroxide + N4 Acetylaminobutanal + Ammonium  (cytosol)

21. N4 AcetylaminobutanalNAD oxidoreductase, EC 1.2.1.3
   H2O + N4 Acetylaminobutanal + NAD+ -> 4 Acetamidobutanoate + 2 H+ + NADH  (cytosol)

22. Carbamoyl-phosphate synthase (glutamine-hydrolysing), EC 6.3.5.5
   2 ATP + L-Glutamine + H2O + Bicarbonate -> 2 ADP + Carbamoyl phosphate + L-Glutamate + 2 H+ + Phosphate  (cytosol)
   Genes: (CPA2 and CPA1) or URA2

23. Ornithine carbamoyltransferase, EC 2.1.3.3
   Carbamoyl phosphate + Ornithine -> L-Citrulline + H+ + Phosphate  (cytosol)
   Genes: ARG3

24. Argininosuccinate synthase, EC 6.3.4.5
   L-Aspartate + ATP + L-Citrulline <-> AMP + N(omega)-(L-Arginino)succinate + H+ + Diphosphate  (cytosol)
   Genes: ARG1

25. Argininosuccinate lyase, EC 4.3.2.1
   N(omega)-(L-Arginino)succinate <-> L-Arginine + Fumarate  (cytosol)
   Genes: ARG4

26. L erythro 4 Hydroxyglutamate2 oxoglutarate aminotransferase  peroxisomal, EC 2.6.1.23
   2-Oxoglutarate + L erythro 4 Hydroxyglutamate -> 4 Hydroxy 2 oxoglutarate + L-Glutamate  (peroxisome/glyoxysome)
   Genes: AAT2

27. L hydroxyproline reductase  NAD, EC 1.5.1.12, 1.5.1.2
   L 1 Pyrroline 3 hydroxy 5 carboxylate + 2 H+ + NADH -> Trans 4 Hydroxy L proline + NAD+  (cytosol)
   Genes: PRO3

28. L hydroxyproline reductase  NADP, EC 1.5.1.12, 1.5.1.2
   L 1 Pyrroline 3 hydroxy 5 carboxylate + 2 H+ + NADPH -> Trans 4 Hydroxy L proline + NADP+  (cytosol)
   Genes: PRO3

29. L hydroxyproline dehydrogenase  NAD   mitochondrial, EC 1.5.1.12, 1.5.1.2
   Trans 4 Hydroxy L proline + NAD+ -> L 1 Pyrroline 3 hydroxy 5 carboxylate + 2 H+ + NADH  (mitochondria)
   Genes: PUT2

30. L 1 pyrroline 3 hydroxy 5 carboxylate dehydrogenase, EC 1.2.1.88, 1.5.1, 1.5.1.12
   L 1 Pyrroline 3 hydroxy 5 carboxylate + 2 H2O + NAD+ -> L erythro 4 Hydroxyglutamate + H+ + NADH  (mitochondria)
   Genes: PUT2

31. L 4 hydroxyglutamate semialdehyde dehydrogenase  mitochondrial, EC 1.2.1, 1.2.1.88
   L 4 Hydroxyglutamate semialdehyde + H2O + NAD+ <-> L erythro 4 Hydroxyglutamate + 2 H+ + NADH  (mitochondria)
   Genes: PUT2

32. L erythro 4 Hydroxyglutamate2 oxoglutarate aminotransferase  mitochondrial, EC 2.6.1.23
   2-Oxoglutarate + L erythro 4 Hydroxyglutamate -> 4 Hydroxy 2 oxoglutarate + L-Glutamate  (mitochondria)
   Genes: AAT1

33. Acteylornithine transaminase  irreversible  mitochondrial, EC 2.6.1.11
   N-Acetyl-L-glutamate 5-semialdehyde + L-Glutamate -> N2-Acetyl-L-ornithine + 2-Oxoglutarate  (mitochondria)
   Genes: ARG8

34. Ornithine transacetylase  irreversible  mitochondrial, EC 2.3.1.35
   N2-Acetyl-L-ornithine + L-Glutamate -> N-Acetyl-L-glutamate + Ornithine  (mitochondria)
   Genes: ARG7

35. Acetylglutamate kinase  mitochondrial, EC 2.7.2.8
   N-Acetyl-L-glutamate + ATP -> N-Acetyl-L-glutamyl 5-phosphate + ADP  (mitochondria)
   Genes: ARG56

36. L 1 Pyrroline 3 hydroxy 5 carboxylate spontaneous conversion to L 4 Hydroxyglutamate semialdehyde  mitochondrial
   L 1 Pyrroline 3 hydroxy 5 carboxylate + H2O + H+ <-> L 4 Hydroxyglutamate semialdehyde  (mitochondria)

37. L hydroxyproline dehydrogenase  NADP   mitochondrial, EC 1.5.1.12, 1.5.1.2
   Trans 4 Hydroxy L proline + NADP+ -> L 1 Pyrroline 3 hydroxy 5 carboxylate + 2 H+ + NADPH  (mitochondria)
   Genes: PUT2

38. Ornithine Decarboxylase, EC 4.1.1.17
   H+ + Ornithine -> CO2 + Putrescine  (cytosol)
   Genes: SPE1

39. Proline oxidase  NAD   mitochondrial, EC 1.5.1.2, 1.5.99.8
   NAD+ + L-Proline -> 1-Pyrroline-5-carboxylate + 2 H+ + NADH  (mitochondria)
   Genes: PUT1

Genes: PUT2, UGA1, ARG56, ARG8, SPE2, HER2, AMD2, ARG4, ARG1, CPA2, CPA1, URA2, ADI1, UTR4, DYS1, AAT2, AAT1, PRO2, PRO1, PRO3, MEU1, ARG3, SPE1, CAR2, ARG7, PUT1, SPE3, UGA2

Subsystem: Arginine and proline metabolism